Chloroalkane and chloroalkene degradation in Lacticaseibacillus casei W56
Subsystem of Lactobacillus casei W56 (Tjmoutinho/Lactobacillus), a genome-scale metabolic model of Lacticaseibacillus casei W56. It holds 3 reactions and 3 genes.
The model file names no subsystems; reactions are grouped by the subsystem or pathway that their identifiers have in BiGG, VMH, KEGG or MetaCyc, so a group may be only a fragment of its pathway.

1. trans-3-Chloro-2-propene-1-ol:NAD+ oxidoreductase (rxn14054_c), EC 1.1.1.1
   NAD + trans-3-Chloro-2-propene-1-ol ⇌ NADH + H+ + 3-Chloroallyl aldehyde  (cytosol)
   Genes: 1215914_._3_._peg_._2471 or 1215914_._3_._peg_._863

2. cis-3-Chloro-2-propene-1-ol:NAD+ oxidoreductase (rxn14089_c), EC 1.1.1.1
   NAD + cis-3-Chloro-2-propene-1-ol ⇌ NADH + H+ + cis-3-Chloroallyl aldehyde  (cytosol)
   Genes: 1215914_._3_._peg_._2471 or 1215914_._3_._peg_._863

3. dichloromethane chloride-lyase (adding H2O; chloride-hydrolysing; formaldehyde-forming) (rxn00428_c), EC 4.5.1.3
   H2O + Dichloromethane ⇌ Formaldehyde + 2 H+ + 2 Cl-  (cytosol)
   Genes: 1215914_._3_._peg_._1015